Aromatic Compounds Degradation, Nicotinic acid pathway in an organism or community that the file does not name
Subsystem of P3_C11 (Mvgnu/glyclact), a genome-scale metabolic model of an organism or community that the file does not name. It holds 6 reactions and 6 genes.
The model file names no subsystems; reactions are grouped by the subsystem or pathway that their identifiers have in BiGG, VMH, KEGG or MetaCyc, so a group may be only a fragment of its pathway.

reaction | equation | compartment | EC | gene rule | PMID
NACHY: Nicotinic acid 6 Hydroxylase | Nicotinate + 0.5 O2 -> 6-Hydroxynicotinate | cytosol | - | FEBAMMCA_02666 and FEBAMMCA_02667 | -
6HNACMO: 6 hydroxynicotinic acid monooxygenase | 6-Hydroxynicotinate + 2 H+ + NADH + O2 -> CO2 + 2,5-Dihydroxypyridine + H2O + NAD+ | cytosol | 1.14.13.114 | FEBAMMCA_02668 | -
PYRDOX: 2 5 dihydroxypyridine dioxygenase | 2,5-Dihydroxypyridine + O2 -> H+ + N-Formyl maleamic acid | cytosol | 1.13.11.9 | FEBAMMCA_02664 | -
NFMLDF: N Formyl maleate deformylase | H2O + N-Formyl maleamic acid -> Formate + H+ + Maleamate | cytosol | 3.5.1.106 | FEBAMMCA_02662 | -
PYRZAM: Pyrazinamidase | H2O + Maleamate -> Maleate + Ammonium | cytosol | 3.5.1.107 | FEBAMMCA_02663 | -
MALEI: Maleate cis trans isomerase | Maleate <-> Fumarate | cytosol | 5.2.1.1 | - | -